Vitamin B6 metabolism in Leptotrichia wadei KA00185
Subsystem of AGORA2 Leptotrichia wadei KA00185, a genome-scale metabolic model of Leptotrichia wadei KA00185, version 2.01. It holds 3 reactions and 2 genes.
Reactions are grouped by the subsystem they have in other AGORA2 strains.

reaction | equation | compartment | EC | gene rule | PMID
4-Hydroxy-L-threonine synthase | H2O + O-Phospho-4-hydroxy-L-threonine → 4-Hydroxy-L-threonine + phosphate | cytoplasm | 4.2.3.1 | HMPREF3180_RS02965 | -
Erythrose 4-phosphate dehydrogenase | D-Erythrose 4-phosphate + H2O + NAD+ ⇌ 4-Phospho-D-erythronate + 2 H+ + NADH | cytoplasm | 1.2.1.72 | HMPREF3180_RS09350 | -
Pyridoxine biosynthesis glutamine amidotransferase | Glyceraldehyde 3-phosphate + L-glutamine + D-ribulose 5-phosphate(2-) → L-glutamate + 3 H2O + H+ + phosphate + Pyridoxal 5-phosphate | cytoplasm | 2.4.2.- | - | -